One subsystem of SRR9275015.asm1 (Gibbons-Lab/2021_microbiome_course_data), a genome-scale metabolic model of an organism or community that the file does not name: 22 reactions.
The model file names no subsystems; reactions are grouped by the subsystem or pathway that their identifiers have in BiGG, VMH, KEGG or MetaCyc, so a group may be only a fragment of its pathway.

reaction | equation | compartment | EC | gene rule | PMID
2 5 diketo D gluconate transport via diffusion  extracellular to periplasm | 2,5-diketo-D-gluconate [extracellular space] <-> 2,5-diketo-D-gluconate [periplasm] | several | - | - | -
Ketogluconate transport via diffusion  extracellular to periplasm | 2-Dehydro-D-gluconate [extracellular space] <-> 2-Dehydro-D-gluconate [periplasm] | several | - | - | -
3OXOADPt LPAREN ex RPAREN | 3-Oxoadipate [extracellular space] <-> 3-Oxoadipate [periplasm] | several | - | - | -
4-Hydroxybenzoate transport (extracellular) | 4-Hydroxybenzoate [extracellular space] <-> 4-Hydroxybenzoate [periplasm] | several | - | - | -
Beta Alaninamide transport via diffusion  extracellular to periplasm | Beta Alaninamide [extracellular space] <-> Beta Alaninamide [periplasm] | several | - | - | -
Benzyl alcohol transport via diffusion (extraorganism to periplasm) | Benzyl alcohol [periplasm] <-> Benzyl alcohol [extracellular space] | several | - | - | -
Conyferyl alcohol transport via diffusion  extracellular to periplasm | Coniferol [extracellular space] <-> Coniferol [periplasm] | several | - | - | -
Co transport via diffusion (extracellular to periplasm) | Carbon monoxide [extracellular space] <-> Carbon monoxide [periplasm] | several | - | none (spontaneous) | -
Creatine transport via diffusion  extracellular to periplasm | Creatine cytosol [extracellular space] <-> Creatine cytosol [periplasm] | several | - | - | -
Creatinine transport via diffusion  extracellular to periplasm | Creatinine [extracellular space] <-> Creatinine [periplasm] | several | - | - | -
Ferric-dicitrate transport via ton system (extracellular) | Fe(III)dicitrate [extracellular space] + H+ [periplasm] -> Fe(III)dicitrate [periplasm] + H+ [cytosol] | several | - | - | -
Fe-enterobactin transport via ton system (extracellular) | Fe-enterobactin [extracellular space] + H+ [periplasm] -> Fe-enterobactin [periplasm] + H+ [cytosol] | several | - | - | -
Ferulate transport via diffusion  extracellular to periplasm | Ferulate [extracellular space] <-> Ferulate [periplasm] | several | - | - | -
Glutarate transport via diffusion  extracellular to periplasm | Glutarate [extracellular space] <-> Glutarate [periplasm] | several | - | - | -
Bicarbonate transport via diffusion (extracellular to periplasm) | Bicarbonate [extracellular space] <-> Bicarbonate [periplasm] | several | - | - | -
Indole 3 acetate transport  exterior | Indole 3 acetate [periplasm] <-> Indole 3 acetate [extracellular space] | several | - | - | -
Maltohexaose transport via diffusion (extracellular to periplasm) irreversible | Maltohexaose [extracellular space] -> Maltohexaose [periplasm] | several | - | - | -
MaltoseMaltotriose transport via diffusion (extracellular to periplasm) irreversible | Maltose [extracellular space] -> Maltose [periplasm] | several | - | - | -
Phenylethanol transport difusion | Phenylethyl alcohol [extracellular space] <-> Phenylethyl alcohol [periplasm] | several | - | - | -
R 3 Hydroxy acid transport diffusion C142  extracellularperiplasm | 3 hydroxy 5Z 8Z tetradecedienic acid [periplasm] <-> 3 hydroxy 5Z 8Z tetradecedienic acid [extracellular space] | several | - | - | -
Salmochelin S4 Fe III transport via ton system extracellular | H+ [periplasm] + Salmochelin-S4-Fe-III [extracellular space] -> H+ [cytosol] + Salmochelin-S4-Fe-III [periplasm] | several | - | - | -
Trinitrotoluene transport via diffusion  extracellular to periplasm  irreversible | 2 4 6 Trinitrotoluene [extracellular space] -> 2 4 6 Trinitrotoluene [periplasm] | several | - | - | -

Subsystem: Transport, Outer Membrane